AGORA2 Escherichia coli NA114: Glycerophospholipid metabolism (part 1 of 2)
Organism: Escherichia coli NA114
205 reactions and 78 genes.

1. 2-Acyl-1-(1-alkenyl)-sn-glycero-3-phosphate hydrolase
   2-Acyl-1-(1-Alkenyl)-Sn-Glycero-3-Phosphate + Water ⇌ 1-Alkenyl-2-acylglycerol + 2 proton + hydrogenphosphate  (cytosol)
   Genes: WP_001296149.1

2. CDPcholine:1-alkenyl-2-acylglycerol cholinephosphotransferase
   1-Alkenyl-2-acylglycerol + CDPcholine ⇌ Choline plasmalogen + CMP + proton  (cytosol)
   Genes: WP_001296197.1

3. Acetyl-CoA:1-alkyl-sn-glycero-3-phosphate 2-O-acetyltransferase
   1-alkyl-sn-glycerol 3-phosphate(1-) + Acetyl-CoA + proton ⇌ 2-Acetyl-1-alkyl-sn-glycero-3-phosphate + Coenzyme A  (cytosol)
   Genes: ECNA114_RS04785 or WP_000989435.1

4. 14-methyl-hexa-decanoyl-ACP[acyl-carrier-protein] transferase, EC 2.3.1.180
   14-methyl-hexa-decanoyl-ACP + Coenzyme A ⇌ acyl carrier protein + fa12coa,Anteiso-C17:0 CoA Anteisoheptadecanoyl-CoA  (cytosol)
   Genes: ECNA114_RS09385
   MetaNetX MNXR53361

5. 2-methylbutanoyl-CoA[acyl-carrier-protein] transferase, EC 2.3.1.180
   2-methylbutanoyl-CoA(4-) + acyl carrier protein ⇌ 2-methylbutanoyl-ACP,2-methylbutyryl-ACP + Coenzyme A  (cytosol)
   Genes: ECNA114_RS09385
   MetaNetX MNXR53357

6. 12-methyl-tetra-decanoyl-ACP[acyl-carrier-protein] transferase, EC 2.3.1.180
   12-methyl-tetra-decanoyl-ACP + Coenzyme A ⇌ acyl carrier protein + fa4coa,Anteiso-C15:0 CoA Anteisopentadecanoyl-CoA  (cytosol)
   Genes: ECNA114_RS09385
   MetaNetX MNXR53360

7. 2-methylpropionyl-CoA[acyl-carrier-protein] transferase, EC 2.3.1.180
   acyl carrier protein + isobutyryl-CoA(4-) ⇌ 2-methylpropionyl-ACP,isobutyryl-ACP + Coenzyme A  (cytosol)
   Genes: ECNA114_RS09385
   MetaNetX MNXR53359

8. 14-methyl-pentadecanoyl-ACP[acyl-carrier-protein] transferase, EC 2.3.1.180
   14-methyl-pentadecanoyl-ACP + Coenzyme A ⇌ acyl carrier protein + fa6coa,Iso-C16:0 CoA Isohexadecanoyl-CoA  (cytosol)
   Genes: ECNA114_RS09385
   MetaNetX MNXR53365

9. 15-methyl-hexa-decanoyl-ACP[acyl-carrier-protein] transferase, EC 2.3.1.180
   15-methyl-hexa-decanoyl-ACP + Coenzyme A ⇌ acyl carrier protein + fa11coa, Iso-C17:0 CoA Isoheptadecanoyl-CoA  (cytosol)
   Genes: ECNA114_RS09385
   MetaNetX MNXR53363

10. 13-methyl-tetra-decanoyl-ACP[acyl-carrier-protein] transferase, EC 2.3.1.180
   13-methyl-tetra-decanoyl-ACP + Coenzyme A ⇌ acyl carrier protein + fa3coa,Iso-C15:0 CoA Isopentadecanoyl-CoA  (cytosol)
   Genes: ECNA114_RS09385
   MetaNetX MNXR53362

11. 12-methyl-tridecanoyl-ACP[acyl-carrier-protein] transferase, EC 2.3.1.180
   12-methyl-tridecanoyl-ACP + Coenzyme A ⇌ acyl carrier protein + fa1coa,Iso-C14:0 CoA Isotetradecanoyl-CoA  (cytosol)
   Genes: ECNA114_RS09385
   MetaNetX MNXR53364

12. 3-methylbutanoyl-CoA[acyl-carrier-protein] transferase, EC 2.3.1.180
   acyl carrier protein + Isovaleryl-CoA ⇌ 3-methylbutanoyl-ACP,isovaleryl-ACP + Coenzyme A  (cytosol)
   Genes: ECNA114_RS09385
   MetaNetX MNXR53358

13. hexadecanoyl-ACP[acyl-carrier-protein] transferase, EC 2.3.1.180
   Coenzyme A + Palmitoyl-ACP (n-C16:0ACP) ⇌ acyl carrier protein + Palmitoyl-CoA (n-C16:0CoA)  (cytosol)
   Genes: ECNA114_RS09385
   MetaNetX MNXR78083

14. stearyl-ACP[acyl-carrier-protein] transferase, EC 2.3.1.180
   Coenzyme A + Octadecanoyl-ACP (n-C18:0ACP) ⇌ acyl carrier protein + Stearoyl-CoA (n-C18:0CoA)  (cytosol)
   Genes: ECNA114_RS09385
   MetaNetX MNXR53368

15. tetradecanoyl-ACP[acyl-carrier-protein] transferase, EC 2.3.1.180
   Coenzyme A + Myristoyl-ACP (n-C14:0ACP) ⇌ acyl carrier protein + Tetradecanoyl-CoA (n-C14:0CoA)  (cytosol)
   Genes: ECNA114_RS09385
   MetaNetX MNXR53366

16. myristoyl-1-acylglycerol-3-phosphate O-acyltransferase, EC 2.3.1.51
   1-tetradecanoyl-sn-glycerol 3-phosphate + Tetradecanoyl-CoA (n-C14:0CoA) → Coenzyme A + 1,2-ditetradecanoyl-sn-glycerol 3-phosphate  (cytosol)
   Genes: ECNA114_RS19390
   MetaNetX MNXR94333

17. CDP-diacylglycerol synthetase (n-C14:0), EC 2.7.7.41
   CTP + proton + 1,2-ditetradecanoyl-sn-glycerol 3-phosphate → CDP-1,2-ditetradecanoylglycerol + Diphosphate  (cytosol)
   Genes: ECNA114_RS08040 or WP_000922441.1
   MetaNetX MNXR82152

18. CDP-Diacylglycerol pyrophostatase (n-C14:0), EC 3.6.1.26
   CDP-1,2-ditetradecanoylglycerol + Water → CMP + 2 proton + 1,2-ditetradecanoyl-sn-glycerol 3-phosphate  (cytosol)
   Genes: WP_001296622.1 or ECNA114_RS24175
   MetaNetX MNXR81884

19. Phosphatidylglycerol synthase (n-C14:0), EC 2.7.8.5
   CDP-1,2-ditetradecanoylglycerol + Glycerol 3-phosphate → CMP + proton + Phosphatidylglycerophosphate (ditetradecanoyl, n-C14:0)  (cytosol)
   Genes: WP_001160187.1 or ECNA114_RS05980
   MetaNetX MNXR69693

20. phosphatidylglycerol phosphate phosphatase (n-C14:0), EC 3.1.3.27
   Water + Phosphatidylglycerophosphate (ditetradecanoyl, n-C14:0) → Phosphatidylglycerol (ditetradecanoyl, n-C14:0) + hydrogenphosphate  (cytosol)
   Genes: (ECNA114_RS02505 or WP_000154050.1) or (WP_001256547.1 or ECNA114_RS21560)
   MetaNetX MNXR94243

21. myristoyl-cardiolipin synthase, EC 2.7.8.-
   2 Phosphatidylglycerol (ditetradecanoyl, n-C14:0) ⇌ cardiolipin (tetratetradecanoyl, n-C14:0) + Glycerol  (cytosol)
   Genes: ECNA114_RS26220 or ECNA114_RS00615
   MetaNetX MNXR94338

22. palmitoyl-cardiolipin synthase, EC 2.7.8.-
   2 Phosphatidylglycerol (dihexadecanoyl, n-C16:0) ⇌ cardiolipin (tetrahexadecanoyl, n-C16:0) + Glycerol  (cytosol)
   Genes: ECNA114_RS26220 or ECNA114_RS00615
   MetaNetX MNXR80553

23. stearoyl-cardiolipin synthase, EC 2.7.8.-
   2 Phosphatidylglycerol (dioctadecanoyl, n-C18:0) ⇌ cardiolipin (tetraoctadecanoyl, n-C18:0) + Glycerol  (cytosol)
   Genes: ECNA114_RS26220 or ECNA114_RS00615
   MetaNetX MNXR80555

24. anteisopentadecanoyl-cardiolipin synthase, EC 2.7.8.-
   2 Phosphatidylglycerol (12-methyl-tetradecanoyl, anteiso-C15) ⇌ cardiolipin (12-methyl-tetradecanoyl, anteiso-C15) + Glycerol  (cytosol)
   Genes: ECNA114_RS00615 or ECNA114_RS26220
   MetaNetX MNXR80560

25. anteisoheptadecanoyl-cardiolipin synthase, EC 2.7.8.-
   2 Phosphatidylglycerol (14-methyl-hexadecanoyl, anteiso-C17) ⇌ cardiolipin (14-methyl-hexadecanoyl, anteiso-C17) + Glycerol  (cytosol)
   Genes: ECNA114_RS00615 or ECNA114_RS26220
   MetaNetX MNXR80557

26. isotetradecanoyl-cardiolipin synthase, EC 2.7.8.-
   2 Phosphatidylglycerol (12-methyltridecanoyl, iso-C14) ⇌ cardiolipin (12-methyl-tridecanoyl, iso-C14) + Glycerol  (cytosol)
   Genes: ECNA114_RS00615 or ECNA114_RS26220
   MetaNetX MNXR80558

27. isopentadecanoyl-cardiolipin synthase, EC 2.7.8.-
   2 Phosphatidylglycerol (13-methyltetradecanoyl, iso-C15) ⇌ cardiolipin (13-methyl-tetradecanoyl, iso-C15) + Glycerol  (cytosol)
   Genes: ECNA114_RS00615 or ECNA114_RS26220
   MetaNetX MNXR80559

28. isohexadecanoyl-cardiolipin synthase, EC 2.7.8.-
   2 Phosphatidylglycerol (14-methylpentadecanoyl, iso-C16) ⇌ cardiolipin (14-methyl-pentadecanoyl, iso-C16) + Glycerol  (cytosol)
   Genes: ECNA114_RS00615 or ECNA114_RS26220
   MetaNetX MNXR80561

29. isoheptadecanoyl-cardiolipin synthase, EC 2.7.8.-
   2 Phosphatidylglycerol (15-methyl-hexadecanoyl, iso-C17) ⇌ cardiolipin (15-methyl-hexadecanoyl, iso-C17) + Glycerol  (cytosol)
   Genes: ECNA114_RS26220 or ECNA114_RS00615
   MetaNetX MNXR80556

30. Glycerol dehydrogenase, EC 1.1.1.6
   Glycerol + Nicotinamide adenine dinucleotide → glycerone + proton + Nicotinamide adenine dinucleotide - reduced  (cytosol)
   Genes: (ECNA114_RS24025 or WP_000374004.1 or ECNA114_RS01630) or (WP_000374004.1 or ECNA114_RS01630 or ECNA114_RS24025)
   MetaNetX MNXR69172

31. Glycerol Kinase, EC 2.7.1.30
   ATP + Glycerol → ADP + Glycerol 3-phosphate + proton  (cytosol)
   Genes: ECNA114_RS24130 or WP_000136804.1
   Rhea 21647; KEGG R00847; MetaNetX MNXR100348

32. glycerol-3-phosphate acyltransferase (C12:0), EC 2.3.1.15
   Dodecanoyl-ACP (n-C12:0ACP) + Glycerol 3-phosphate → 1-acyl-sn-glycerol 3-phosphate(2-) + acyl carrier protein  (cytosol)
   Genes: (WP_001272796.1 or ECNA114_RS17320) or (ECNA114_RS19135 and ECNA114_RS09375)
   MetaNetX MNXR55513

33. 1-tetradecanoyl-sn-glycerol 3-phosphate O-acyltransferase (n-C12:0), EC 2.3.1.51
   1-acyl-sn-glycerol 3-phosphate(2-) + Dodecanoyl-ACP (n-C12:0ACP) → acyl carrier protein + 1,2-didodecanoyl-sn-glycerol 3-phosphate  (cytosol)
   Genes: ECNA114_RS19390
   MetaNetX MNXR68311

34. CDP-diacylglycerol synthetase (n-C12:0), EC 2.7.7.41
   CTP + proton + 1,2-didodecanoyl-sn-glycerol 3-phosphate → CDP-1,2-didodecanoylglycerol + Diphosphate  (cytosol)
   Genes: ECNA114_RS08040 or WP_000922441.1
   MetaNetX MNXR68647

35. CDP-Diacylglycerol pyrophostatase (n-C12:0), EC 3.6.1.26
   CDP-1,2-didodecanoylglycerol + Water → CMP + 2 proton + 1,2-didodecanoyl-sn-glycerol 3-phosphate  (cytosol)
   Genes: WP_001296622.1 or ECNA114_RS24175
   MetaNetX MNXR68488

36. Phosphatidylglycerol synthase (n-C12:0), EC 2.7.8.5
   CDP-1,2-didodecanoylglycerol + Glycerol 3-phosphate → CMP + proton + Phosphatidylglycerophosphate (didodecanoyl, n-C12:0)  (cytosol)
   Genes: ECNA114_RS05980 or WP_001160187.1
   MetaNetX MNXR69692

37. phosphatidylglycerol phosphate phosphatase (n-C14:0), EC 3.1.3.27
   Water + Phosphatidylglycerophosphate (didodecanoyl, n-C12:0) → Phosphatidylglycerol (didodecanoyl, n-C12:0) + hydrogenphosphate  (cytosol)
   Genes: (WP_000154050.1 or ECNA114_RS02505) or (WP_001256547.1 or ECNA114_RS21560)
   MetaNetX MNXR69680

38. Phosphatidylserine syntase (n-C12:0), EC 2.7.8.8
   CDP-1,2-didodecanoylglycerol + L-serine → CMP + proton + phosphatidylserine (didodecanoyl, n-C12:0)  (cytosol)
   Genes: ECNA114_RS12130
   MetaNetX MNXR69812

39. Phosphatidylserine decarboxylase (n-C12:0), EC 4.1.1.65
   proton + phosphatidylserine (didodecanoyl, n-C12:0) → Carbon dioxide + phosphatidylethanolamine (didodecanoyl, n-C12:0)  (cytosol)
   Genes: ECNA114_RS16870
   MetaNetX MNXR84034

40. Lysophospholipase L1 (2-acylglycerophosphotidate, n-C12:0), EC 3.1.1.5
   1-acyl-sn-glycerol 3-phosphate(2-) + Water → laurate + Glycerol 3-phosphate + proton  (cytosol)
   Genes: WP_000487669.1 or ECNA114_RS22335
   MetaNetX MNXR3269

41. glycerol-3-phosphate acyltransferase (C14:0), EC 2.3.1.15
   Glycerol 3-phosphate + Myristoyl-ACP (n-C14:0ACP) → 1-tetradecanoyl-sn-glycerol 3-phosphate + acyl carrier protein  (cytosol)
   Genes: (ECNA114_RS17320 or WP_001272796.1) or (ECNA114_RS09375 and ECNA114_RS19135)
   MetaNetX MNXR69065

42. 1-tetradecanoyl-sn-glycerol 3-phosphate O-acyltransferase (n-C14:0), EC 2.3.1.51
   1-tetradecanoyl-sn-glycerol 3-phosphate + Myristoyl-ACP (n-C14:0ACP) → acyl carrier protein + 1,2-ditetradecanoyl-sn-glycerol 3-phosphate  (cytosol)
   Genes: ECNA114_RS19390
   MetaNetX MNXR81582

43. Lysophospholipase L1 (2-acylglycerophosphotidate, n-C14:0), EC 3.1.1.5
   1-tetradecanoyl-sn-glycerol 3-phosphate + Water → Glycerol 3-phosphate + proton + tetradecanoate (n-C14:0)  (cytosol)
   Genes: ECNA114_RS22335 or WP_000487669.1
   MetaNetX MNXR3270

44. glycerol-3-phosphate acyltransferase (C14:1), EC 2.3.1.15
   Glycerol 3-phosphate + cis-tetradec-7-enoyl-[acyl-carrier protein] (n-C14:1) → 1-tetradec-7-enoyl-sn-glycerol 3-phosphate + acyl carrier protein  (cytosol)
   Genes: (WP_001272796.1 or ECNA114_RS17320) or (ECNA114_RS19135 and ECNA114_RS09375)
   MetaNetX MNXR69066

45. 1-tetradec-7-enoyl-sn-glycerol 3-phosphate O-acyltransferase (n-C14:1), EC 2.3.1.51
   1-tetradec-7-enoyl-sn-glycerol 3-phosphate + cis-tetradec-7-enoyl-[acyl-carrier protein] (n-C14:1) → acyl carrier protein + 1,2-ditetradec-7-enoyl-sn-glycerol 3-phosphate  (cytosol)
   Genes: ECNA114_RS19390
   MetaNetX MNXR68313

46. CDP-diacylglycerol synthetase (n-C14:1), EC 2.7.7.41
   CTP + proton + 1,2-ditetradec-7-enoyl-sn-glycerol 3-phosphate → CDP-1,2-ditetradec-7-enoylglycerol + Diphosphate  (cytosol)
   Genes: WP_000922441.1 or ECNA114_RS08040
   MetaNetX MNXR68649

47. CDP-Diacylglycerol pyrophostatase (n-C14:1), EC 3.6.1.26
   CDP-1,2-ditetradec-7-enoylglycerol + Water → CMP + 2 proton + 1,2-ditetradec-7-enoyl-sn-glycerol 3-phosphate  (cytosol)
   Genes: WP_001296622.1 or ECNA114_RS24175
   MetaNetX MNXR68490

48. Phosphatidylglycerol synthase (n-C14:1), EC 2.7.8.5
   CDP-1,2-ditetradec-7-enoylglycerol + Glycerol 3-phosphate → CMP + proton + Phosphatidylglycerophosphate (ditetradec-7-enoyl, n-C14:1)  (cytosol)
   Genes: ECNA114_RS05980 or WP_001160187.1
   MetaNetX MNXR69694

49. phosphatidylglycerol phosphate phosphatase (n-C14:1), EC 3.1.3.27
   Water + Phosphatidylglycerophosphate (ditetradec-7-enoyl, n-C14:1) → Phosphatidylglycerol (ditetradec-7-enoyl, n-C14:1) + hydrogenphosphate  (cytosol)
   Genes: (WP_000154050.1 or ECNA114_RS02505) or (WP_001256547.1 or ECNA114_RS21560)
   MetaNetX MNXR94244

50. Phosphatidylserine syntase (n-C14:1), EC 2.7.8.8
   CDP-1,2-ditetradec-7-enoylglycerol + L-serine → CMP + proton + phosphatidylserine (ditetradec-7-enoyl, n-C14:1)  (cytosol)
   Genes: ECNA114_RS12130
   MetaNetX MNXR69814

51. Phosphatidylserine decarboxylase (n-C14:1), EC 4.1.1.65
   proton + phosphatidylserine (ditetradec-7-enoyl, n-C14:1) → Carbon dioxide + phosphatidylethanolamine (ditetradec-7-enoyl, n-C14:1)  (cytosol)
   Genes: ECNA114_RS16870
   MetaNetX MNXR94266

52. Lysophospholipase L1 (2-acylglycerophosphotidate, n-C14:1), EC 3.1.1.5
   1-tetradec-7-enoyl-sn-glycerol 3-phosphate + Water → Glycerol 3-phosphate + proton + tetradecenoate (n-C14:1)  (cytosol)
   Genes: WP_000487669.1 or ECNA114_RS22335
   MetaNetX MNXR69333

53. glycerol-3-phosphate acyltransferase (C16:0), EC 2.3.1.15
   Glycerol 3-phosphate + Palmitoyl-ACP (n-C16:0ACP) → 1-hexadecanoyl-sn-glycerol 3-phosphate + acyl carrier protein  (cytosol)
   Genes: (ECNA114_RS17320 or WP_001272796.1) or (ECNA114_RS19135 and ECNA114_RS09375)
   MetaNetX MNXR69067

54. palmitoyl-1-acylglycerol-3-phosphate O-acyltransferase, EC 2.3.1.51
   1-hexadecanoyl-sn-glycerol 3-phosphate + Palmitoyl-CoA (n-C16:0CoA) → Coenzyme A + 1,2-dihexadecanoyl-sn-glycerol 3-phosphate  (cytosol)
   Genes: ECNA114_RS19390
   MetaNetX MNXR94332

55. CDP-diacylglycerol synthetase (n-C16:0), EC 2.7.7.41
   CTP + proton + 1,2-dihexadecanoyl-sn-glycerol 3-phosphate → CDP-1,2-dihexadecanoylglycerol + Diphosphate  (cytosol)
   Genes: ECNA114_RS08040 or WP_000922441.1
   MetaNetX MNXR82153

56. CDP-Diacylglycerol pyrophostatase (n-C16:0), EC 3.6.1.26
   CDP-1,2-dihexadecanoylglycerol + Water → CMP + 2 proton + 1,2-dihexadecanoyl-sn-glycerol 3-phosphate  (cytosol)
   Genes: WP_001296622.1 or ECNA114_RS24175
   MetaNetX MNXR81885

57. Phosphatidylglycerol synthase (n-C16:0), EC 2.7.8.5
   CDP-1,2-dihexadecanoylglycerol + Glycerol 3-phosphate → CMP + proton + Phosphatidylglycerophosphate (dihexadecanoyl, n-C16:0)  (cytosol)
   Genes: ECNA114_RS05980 or WP_001160187.1
   MetaNetX MNXR69695

58. phosphatidylglycerol phosphate phosphatase (n-C16:0), EC 3.1.3.27
   Water + Phosphatidylglycerophosphate (dihexadecanoyl, n-C16:0) → Phosphatidylglycerol (dihexadecanoyl, n-C16:0) + hydrogenphosphate  (cytosol)
   Genes: (WP_000154050.1 or ECNA114_RS02505) or (WP_001256547.1 or ECNA114_RS21560)
   MetaNetX MNXR69683

59. Phosphatidylserine syntase (n-C16:0), EC 2.7.8.8
   CDP-1,2-dihexadecanoylglycerol + L-serine → CMP + proton + phosphatidylserine (dihexadecanoyl, n-C16:0)  (cytosol)
   Genes: ECNA114_RS12130
   MetaNetX MNXR69815

60. Phosphatidylserine decarboxylase (n-C16:0), EC 4.1.1.65
   proton + phosphatidylserine (dihexadecanoyl, n-C16:0) → Carbon dioxide + phosphatidylethanolamine (dihexadecanoyl, n-C16:0)  (cytosol)
   Genes: ECNA114_RS16870
   MetaNetX MNXR69804

61. 1-hexadecanoyl-sn-glycerol 3-phosphate O-acyltransferase (n-C16:0), EC 2.3.1.51
   1-hexadecanoyl-sn-glycerol 3-phosphate + Palmitoyl-ACP (n-C16:0ACP) → acyl carrier protein + 1,2-dihexadecanoyl-sn-glycerol 3-phosphate  (cytosol)
   Genes: ECNA114_RS19390
   MetaNetX MNXR81583

62. Lysophospholipase L1 (2-acylglycerophosphotidate, n-C16:0), EC 3.1.1.5
   1-hexadecanoyl-sn-glycerol 3-phosphate + Water → Glycerol 3-phosphate + proton + Hexadecanoate (n-C16:0)  (cytosol)
   Genes: WP_000487669.1 or ECNA114_RS22335
   MetaNetX MNXR69334

63. glycerol-3-phosphate acyltransferase (C16:1), EC 2.3.1.15
   Glycerol 3-phosphate + cis-hexadec-9-enoyl-[acyl-carrier protein] (n-C16:1) → 1-hexadec-9-enoyl-sn-glycerol 3-phosphate + acyl carrier protein  (cytosol)
   Genes: (WP_001272796.1 or ECNA114_RS17320) or (ECNA114_RS09375 and ECNA114_RS19135)
   MetaNetX MNXR82925

64. 1-hexadec-7-enoyl-sn-glycerol 3-phosphate O-acyltransferase (n-C16:1), EC 2.3.1.51
   1-hexadec-9-enoyl-sn-glycerol 3-phosphate + cis-hexadec-9-enoyl-[acyl-carrier protein] (n-C16:1) → acyl carrier protein + 1,2-dihexadec-9-enoyl-sn-glycerol 3-phosphate  (cytosol)
   Genes: ECNA114_RS19390
   MetaNetX MNXR81585

65. CDP-diacylglycerol synthetase (n-C16:1), EC 2.7.7.41
   CTP + proton + 1,2-dihexadec-9-enoyl-sn-glycerol 3-phosphate → CDP-1,2-dihexadec-9-enoylglycerol + Diphosphate  (cytosol)
   Genes: ECNA114_RS08040 or WP_000922441.1
   MetaNetX MNXR68652

66. CDP-Diacylglycerol pyrophostatase (n-C16:1), EC 3.6.1.26
   CDP-1,2-dihexadec-9-enoylglycerol + Water → CMP + 2 proton + 1,2-dihexadec-9-enoyl-sn-glycerol 3-phosphate  (cytosol)
   Genes: WP_001296622.1 or ECNA114_RS24175
   MetaNetX MNXR68493

67. Phosphatidylglycerol synthase (n-C16:1), EC 2.7.8.5
   CDP-1,2-dihexadec-9-enoylglycerol + Glycerol 3-phosphate → CMP + proton + Phosphatidylglycerophosphate (dihexadec-9-enoyl, n-C16:1)  (cytosol)
   Genes: WP_001160187.1 or ECNA114_RS05980
   MetaNetX MNXR69697

68. phosphatidylglycerol phosphate phosphatase (n-C16:1), EC 3.1.3.27
   Water + Phosphatidylglycerophosphate (dihexadec-9-enoyl, n-C16:1) → Phosphatidylglycerol (dihexadec-9-enoyl, n-C16:1) + hydrogenphosphate  (cytosol)
   Genes: (ECNA114_RS02505 or WP_000154050.1) or (ECNA114_RS21560 or WP_001256547.1)
   MetaNetX MNXR69685

69. Phosphatidylserine syntase (n-C16:1), EC 2.7.8.8
   CDP-1,2-dihexadec-9-enoylglycerol + L-serine → CMP + proton + phosphatidylserine (dihexadec-9-enoyl, n-C16:1)  (cytosol)
   Genes: ECNA114_RS12130
   MetaNetX MNXR69816

70. Phosphatidylserine decarboxylase (n-C16:1), EC 4.1.1.65
   proton + phosphatidylserine (dihexadec-9-enoyl, n-C16:1) → Carbon dioxide + phosphatidylethanolamine (dihexadec-9enoyl, n-C16:1)  (cytosol)
   Genes: ECNA114_RS16870
   MetaNetX MNXR84036

71. Lysophospholipase L1 (2-acylglycerophosphotidate, n-C16:1), EC 3.1.1.5
   1-hexadec-9-enoyl-sn-glycerol 3-phosphate + Water → Glycerol 3-phosphate + proton + Hexadecenoate (n-C16:1)  (cytosol)
   Genes: WP_000487669.1 or ECNA114_RS22335
   MetaNetX MNXR80380

72. glycerol-3-phosphate acyltransferase (C18:0), EC 2.3.1.15
   Glycerol 3-phosphate + Octadecanoyl-ACP (n-C18:0ACP) → 1-octadecanoyl-sn-glycerol 3-phosphate + acyl carrier protein  (cytosol)
   Genes: (WP_001272796.1 or ECNA114_RS17320) or (ECNA114_RS19135 and ECNA114_RS09375)
   MetaNetX MNXR82926

73. stearoyl-1-acylglycerol-3-phosphate O-acyltransferase, EC 2.3.1.51
   1-octadecanoyl-sn-glycerol 3-phosphate + Stearoyl-CoA (n-C18:0CoA) → Coenzyme A + 1,2-dioctadecanoyl-sn-glycerol 3-phosphate  (cytosol)
   Genes: ECNA114_RS19390
   MetaNetX MNXR94334

74. CDP-diacylglycerol synthetase (n-C18:0), EC 2.7.7.41
   CTP + proton + 1,2-dioctadecanoyl-sn-glycerol 3-phosphate → CDP-1,2-dioctadecanoylglycerol + Diphosphate  (cytosol)
   Genes: ECNA114_RS08040 or WP_000922441.1
   MetaNetX MNXR82154

75. CDP-Diacylglycerol pyrophostatase (n-C18:0), EC 3.6.1.26
   CDP-1,2-dioctadecanoylglycerol + Water → CMP + 2 proton + 1,2-dioctadecanoyl-sn-glycerol 3-phosphate  (cytosol)
   Genes: WP_001296622.1 or ECNA114_RS24175
   MetaNetX MNXR81886

76. Phosphatidylglycerol synthase (n-C18:0), EC 2.7.8.5
   CDP-1,2-dioctadecanoylglycerol + Glycerol 3-phosphate → CMP + proton + Phosphatidylglycerophosphate (dioctadecanoyl, n-C18:0)  (cytosol)
   Genes: WP_001160187.1 or ECNA114_RS05980
   MetaNetX MNXR69698

77. phosphatidylglycerol phosphate phosphatase (n-C18:0), EC 3.1.3.27
   Water + Phosphatidylglycerophosphate (dioctadecanoyl, n-C18:0) → Phosphatidylglycerol (dioctadecanoyl, n-C18:0) + hydrogenphosphate  (cytosol)
   Genes: (WP_000154050.1 or ECNA114_RS02505) or (WP_001256547.1 or ECNA114_RS21560)
   MetaNetX MNXR69686

78. Phosphatidylserine syntase (n-C18:0), EC 2.7.8.8
   CDP-1,2-dioctadecanoylglycerol + L-serine → CMP + proton + phosphatidylserine (dioctadecanoyl, n-C18:0)  (cytosol)
   Genes: ECNA114_RS12130
   MetaNetX MNXR69817

79. Phosphatidylserine decarboxylase (n-C18:0), EC 4.1.1.65
   proton + phosphatidylserine (dioctadecanoyl, n-C18:0) → Carbon dioxide + phosphatidylethanolamine (dioctadecanoyl, n-C18:0)  (cytosol)
   Genes: ECNA114_RS16870
   MetaNetX MNXR69806

80. 1-octadecanoyl-sn-glycerol 3-phosphate O-acyltransferase (n-C18:0), EC 2.3.1.51
   1-octadecanoyl-sn-glycerol 3-phosphate + Octadecanoyl-ACP (n-C18:0ACP) → acyl carrier protein + 1,2-dioctadecanoyl-sn-glycerol 3-phosphate  (cytosol)
   Genes: ECNA114_RS19390
   MetaNetX MNXR81586

81. Lysophospholipase L1 (2-acylglycerophosphotidate, n-C18:0), EC 3.1.1.5
   1-octadecanoyl-sn-glycerol 3-phosphate + Water → Glycerol 3-phosphate + proton + octadecanoate (n-C18:0)  (cytosol)
   Genes: WP_000487669.1 or ECNA114_RS22335
   MetaNetX MNXR69336

82. glycerol-3-phosphate acyltransferase (C18:1), EC 2.3.1.15
   Glycerol 3-phosphate + cis-octadec-11-enoyl-[acyl-carrier protein] (n-C18:1) → 1-octadec-11-enoyl-sn-glycerol 3-phosphate + acyl carrier protein  (cytosol)
   Genes: (WP_001272796.1 or ECNA114_RS17320) or (ECNA114_RS19135 and ECNA114_RS09375)
   MetaNetX MNXR82928

83. 1-octadec-7-enoyl-sn-glycerol 3-phosphate O-acyltransferase (n-C18:1), EC 2.3.1.51
   1-octadec-11-enoyl-sn-glycerol 3-phosphate + cis-octadec-11-enoyl-[acyl-carrier protein] (n-C18:1) → acyl carrier protein + 1,2-dioctadec-11-enoyl-sn-glycerol 3-phosphate  (cytosol)
   Genes: ECNA114_RS19390
   MetaNetX MNXR81588

84. CDP-diacylglycerol synthetase (n-C18:1), EC 2.7.7.41
   CTP + proton + 1,2-dioctadec-11-enoyl-sn-glycerol 3-phosphate → CDP-1,2-dioctadec-11-enoylglycerol + Diphosphate  (cytosol)
   Genes: ECNA114_RS08040 or WP_000922441.1
   MetaNetX MNXR68654

85. CDP-Diacylglycerol pyrophostatase (n-C18:1), EC 3.6.1.26
   CDP-1,2-dioctadec-11-enoylglycerol + Water → CMP + 2 proton + 1,2-dioctadec-11-enoyl-sn-glycerol 3-phosphate  (cytosol)
   Genes: ECNA114_RS24175 or WP_001296622.1
   MetaNetX MNXR68495

86. Phosphatidylglycerol synthase (n-C18:1), EC 2.7.8.5
   CDP-1,2-dioctadec-11-enoylglycerol + Glycerol 3-phosphate → CMP + proton + Phosphatidylglycerophosphate (dioctadec-11-enoyl, n-C18:1)  (cytosol)
   Genes: WP_001160187.1 or ECNA114_RS05980
   MetaNetX MNXR69699

87. phosphatidylglycerol phosphate phosphatase (n-C18:1), EC 3.1.3.27
   Water + Phosphatidylglycerophosphate (dioctadec-11-enoyl, n-C18:1) → Phosphatidylglycerol (dioctadec-11-enoyl, n-C18:1) + hydrogenphosphate  (cytosol)
   Genes: (WP_000154050.1 or ECNA114_RS02505) or (WP_001256547.1 or ECNA114_RS21560)
   MetaNetX MNXR69687

88. Phosphatidylserine syntase (n-C18:1), EC 2.7.8.8
   CDP-1,2-dioctadec-11-enoylglycerol + L-serine → CMP + proton + phosphatidylserine (dioctadec-11-enoyl, n-C18:1)  (cytosol)
   Genes: ECNA114_RS12130
   MetaNetX MNXR69818

89. Phosphatidylserine decarboxylase (n-C18:1), EC 4.1.1.65
   proton + phosphatidylserine (dioctadec-11-enoyl, n-C18:1) → Carbon dioxide + phosphatidylethanolamine (dioctadec-11-enoyl, n-C18:1)  (cytosol)
   Genes: ECNA114_RS16870
   MetaNetX MNXR69807

90. Lysophospholipase L1 (2-acylglycerophosphotidate, n-C18:1), EC 3.1.1.5
   1-octadec-11-enoyl-sn-glycerol 3-phosphate + Water → Glycerol 3-phosphate + proton + octadecenoate (n-C18:1)  (cytosol)
   Genes: ECNA114_RS22335 or WP_000487669.1
   MetaNetX MNXR69337

91. anteisopentadecanoyl-glycerol-3-phosphate O-acyltransferase, EC 2.3.1.15
   fa4coa,Anteiso-C15:0 CoA Anteisopentadecanoyl-CoA + Glycerol 3-phosphate + proton → 1-anteisopentadecanoyl-sn-glycerol 3-phosphate (12-methyl-tetradecanoyl, anteiso-C15) + Coenzyme A  (cytosol)
   Genes: (ECNA114_RS17320 or WP_001272796.1) or (ECNA114_RS19135 and ECNA114_RS09375)
   MetaNetX MNXR28666

92. anteisopentadecanoyl-1-acylglycerol-3-phosphate O-acyltransferase, EC 2.3.1.51
   1-anteisopentadecanoyl-sn-glycerol 3-phosphate (12-methyl-tetradecanoyl, anteiso-C15) + fa4coa,Anteiso-C15:0 CoA Anteisopentadecanoyl-CoA → Coenzyme A + proton + 1,2-dianteisopentadecanoyl-sn-glycerol 3-phosphate (12-methyl-tetradecanoyl, anteiso-C15)  (cytosol)
   Genes: ECNA114_RS19390
   MetaNetX MNXR28675

93. anteisopentadecanoyl-phosphatidate cytidylyltransferase, EC 2.7.7.41
   CTP + proton + 1,2-dianteisopentadecanoyl-sn-glycerol 3-phosphate (12-methyl-tetradecanoyl, anteiso-C15) → CDP-1,2-dianteisopentadecanoylglycerol (12-methyl-tetradecanoyl, anteiso-C15) + Diphosphate  (cytosol)
   Genes: ECNA114_RS08040 or WP_000922441.1
   MetaNetX MNXR80505

94. anteisopentadecanoyl-CDPdiacylglycerolsn-glycerol-3-phosphate 3-phosphatidyltransferase, EC 2.7.8.5
   CDP-1,2-dianteisopentadecanoylglycerol (12-methyl-tetradecanoyl, anteiso-C15) + Glycerol 3-phosphate → CMP + proton + Phosphatidylglycerophosphate (12-methyl-tetradecanoyl, anteiso-C15)  (cytosol)
   Genes: WP_001160187.1 or ECNA114_RS05980
   MetaNetX MNXR28720

95. anteisopentadecanoyl-Phosphatidylglycerophosphate phosphohydrolase, EC 3.1.3.27
   Water + Phosphatidylglycerophosphate (12-methyl-tetradecanoyl, anteiso-C15) → Phosphatidylglycerol (12-methyl-tetradecanoyl, anteiso-C15) + hydrogenphosphate  (cytosol)
   Genes: (WP_000154050.1 or ECNA114_RS02505) or (WP_001256547.1 or ECNA114_RS21560)
   MetaNetX MNXR28726

96. anteisopentadecanoyl-CDPdiacylglycerol-serine O-phosphatidyltransferase, EC 2.7.8.8
   CDP-1,2-dianteisopentadecanoylglycerol (12-methyl-tetradecanoyl, anteiso-C15) + L-serine → CMP + proton + Phosphatidylserine (12-methyl-tetradecanoyl, anteiso-C15)  (cytosol)
   Genes: ECNA114_RS12130
   MetaNetX MNXR28687

97. anteisopentadecanoyl-phosphatidylserine decarboxylase, EC 4.1.1.65
   proton + Phosphatidylserine (12-methyl-tetradecanoyl, anteiso-C15) → Carbon dioxide + Phosphatidylethanolamine (12-methyl-tetradecanoyl, anteiso-C15)  (cytosol)
   Genes: ECNA114_RS16870
   MetaNetX MNXR28693

98. anteisoheptadecanoyl-glycerol-3-phosphate O-acyltransferase, EC 2.3.1.15
   fa12coa,Anteiso-C17:0 CoA Anteisoheptadecanoyl-CoA + Glycerol 3-phosphate → 1-anteisoheptadecanoyl-sn-glycerol 3-phosphate (14-methyl-hexadecanoyl, anteiso-C17) + Coenzyme A  (cytosol)
   Genes: (ECNA114_RS17320 or WP_001272796.1) or (ECNA114_RS09375 and ECNA114_RS19135)
   MetaNetX MNXR28663

99. anteisoheptadecanoyl-1-acylglycerol-3-phosphate O-acyltransferase, EC 2.3.1.51
   1-anteisoheptadecanoyl-sn-glycerol 3-phosphate (14-methyl-hexadecanoyl, anteiso-C17) + fa12coa,Anteiso-C17:0 CoA Anteisoheptadecanoyl-CoA → Coenzyme A + 1,2-dianteisoheptadecanoyl-sn-glycerol 3-phosphate (14-methyl-hexadecanoyl, anteiso-C17)  (cytosol)
   Genes: ECNA114_RS19390
   MetaNetX MNXR28671

100. anteisoheptadecanoyl-phosphatidate cytidylyltransferase, EC 2.7.7.41
   CTP + proton + 1,2-dianteisoheptadecanoyl-sn-glycerol 3-phosphate (14-methyl-hexadecanoyl, anteiso-C17) → CDP-1,2-dianteisoheptadecanoylglycerol (14-methyl-hexadecanoyl, anteiso-C17) + Diphosphate  (cytosol)
   Genes: ECNA114_RS08040 or WP_000922441.1
   MetaNetX MNXR80502

101. anteisoheptadecanoyl-CDPdiacylglycerolsn-glycerol-3-phosphate 3-phosphatidyltransferase, EC 2.7.8.5
   CDP-1,2-dianteisoheptadecanoylglycerol (14-methyl-hexadecanoyl, anteiso-C17) + Glycerol 3-phosphate → CMP + proton + Phosphatidylglycerophosphate (14-methyl-hexadecanoyl, anteiso-C17)  (cytosol)
   Genes: WP_001160187.1 or ECNA114_RS05980
   MetaNetX MNXR28717

102. anteisoheptadecanoyl-Phosphatidylglycerophosphate phosphohydrolase, EC 3.1.3.27
   Water + Phosphatidylglycerophosphate (14-methyl-hexadecanoyl, anteiso-C17) → Phosphatidylglycerol (14-methyl-hexadecanoyl, anteiso-C17) + hydrogenphosphate  (cytosol)
   Genes: (ECNA114_RS02505 or WP_000154050.1) or (ECNA114_RS21560 or WP_001256547.1)
   MetaNetX MNXR28723

103. anteisoheptadecanoyl-CDPdiacylglycerol-serine O-phosphatidyltransferase, EC 2.7.8.8
   CDP-1,2-dianteisoheptadecanoylglycerol (14-methyl-hexadecanoyl, anteiso-C17) + L-serine → CMP + proton + Phosphatidylserine (14-methyl-hexadecanoyl, anteiso-C17)  (cytosol)
   Genes: ECNA114_RS12130
   MetaNetX MNXR28684

104. anteisoheptadecanoyl-phosphatidylserine decarboxylase, EC 4.1.1.65
   proton + Phosphatidylserine (14-methyl-hexadecanoyl, anteiso-C17) → Carbon dioxide + Phosphatidylethanolamine (14-methyl-hexadecanoyl, anteiso-C17)  (cytosol)
   Genes: ECNA114_RS16870
   MetaNetX MNXR28690

105. isotetradecanoyl-glycerol-3-phosphate O-acyltransferase, EC 2.3.1.15
   Glycerol 3-phosphate + proton + fa1coa,Iso-C14:0 CoA Isotetradecanoyl-CoA → 1-isotetradecanoyl-sn-glycerol 3-phosphate (12-methyl-tridecanoyl, iso-C14) + Coenzyme A  (cytosol)
   Genes: (ECNA114_RS17320 or WP_001272796.1) or (ECNA114_RS19135 and ECNA114_RS09375)
   MetaNetX MNXR28664